Iron uptake and metabolism in an organism or community that the file does not name
Subsystem of SRR9221950.asm1 (Gibbons-Lab/2021_microbiome_course_data), a genome-scale metabolic model of an organism or community that the file does not name. It holds 6 reactions and 6 genes.
The model file names no subsystems; reactions are grouped by the subsystem or pathway that their identifiers have in BiGG, VMH, KEGG or MetaCyc, so a group may be only a fragment of its pathway.

- ATP [cytosol] + Fe(III)dicitrate [periplasm] + H2O [cytosol] → ADP [cytosol] + Fe(III)dicitrate [cytosol] + H+ [cytosol] + Phosphate [cytosol]. Iron transport from ferric dicitrate via ABC system  periplasm, encoded by (k79_116_10 and k79_116_11) or (k79_54_38 and k79_54_40) or (k79_54_39 and k79_54_40).
- 2 Citrate + Iron (Fe3+) ⇌ Fe(III)dicitrate in the cytosol. Ferric dicitrate chelation, spontaneous (no gene).
- Ferrypyoverdine P putida KT2440 specific [extracellular space] + H+ [periplasm] → Ferrypyoverdine P putida KT2440 specific [periplasm] + H+ [cytosol]. Ferrypioverdine  Pputida specific  Ton dependent transport, no gene assigned.
- 2 Ferrypyoverdine P putida KT2440 specific + Reduced pyrroloquinoline-quinone ⇌ 2 Fe2+ + 2 H+ + Pyrroloquinoline-quinone + 2 Pyoverdine P putida specific in the periplasm. Ferrypyoverdine  dissociation reduction  Pputida specific, no gene assigned.
- ATP [cytosol] + H2O [cytosol] + Pyoverdine P putida specific [periplasm] → ADP [cytosol] + H+ [cytosol] + Phosphate [cytosol] + Pyoverdine P putida specific [extracellular space]. Pyoverdine export system, encoded by k79_7_20.
- Iron (Fe3+) + Pyoverdine P putida specific ⇌ Ferrypyoverdine P putida KT2440 specific in the extracellular space. Ferripyoverdine complex formation  P putida KT2440 specific, spontaneous (no gene).

Genes: k79_116_10, k79_116_11, k79_54_38, k79_54_40, k79_54_39, k79_7_20